One subsystem of AGORA2 Campylobacter jejuni subsp jejuni HB93 13, a genome-scale metabolic model of Campylobacter jejuni subsp jejuni HB93 13, version 2.01: 14 reactions and 17 genes.

1. Lysine biosynthesis AAA pathway 2/AcetylCoA to Lysine
   N2-Acetyl-L-aminoadipyl-delta-phosphate + Nicotinamide adenine dinucleotide phosphate - reduced => N2-Acetyl-L-aminoadipate semialdehyde + Nicotinamide adenine dinucleotide phosphate + hydrogenphosphate  (cytosol)
   Genes: CJJHB9313_RS04995 or WP_002856173.1

2. N2-(D-1-carboxylethyl)-L-lysine:NADP+ oxidoreductase (L-lysine-forming)
   Water + Lysopine + Nicotinamide adenine dinucleotide phosphate <=> proton + L-lysine + Nicotinamide adenine dinucleotide phosphate - reduced + Pyruvate  (cytosol)
   Genes: WP_002855729.1 or CJJHB9313_RS05240

3. lysine decarboxylase, EC 4.1.1.18
   proton + L-lysine => 1,5-Diaminopentane + Carbon dioxide  (cytosol)
   Genes: CJJHB9313_RS03300 or WP_032581867.1

4. dihydrodipicolinate synthase, EC 4.3.3.7
   L-Aspartate 4-semialdehyde + Pyruvate => 2,3-Dihydrodipicolinate + 2 Water + proton  (cytosol)

5. Dihydrodipicolinate reductase (NADPH), reversible, EC 1.3.1.26
   2,3-Dihydrodipicolinate + proton + Nicotinamide adenine dinucleotide phosphate - reduced <=> Nicotinamide adenine dinucleotide phosphate + 2,3,4,5-Tetrahydrodipicolinate  (cytosol)

6. tetrahydrodipicolinate succinylase, EC 2.3.1.117
   Water + Succinyl-CoA + 2,3,4,5-Tetrahydrodipicolinate => Coenzyme A + N-Succinyl-2-L-amino-6-oxoheptanedioate  (cytosol)
   Genes: (WP_002855810.1 or CJJHB9313_RS07635) or (CJJHB9313_RS07635 or WP_002855810.1)

7. succinyldiaminopimelate transaminase, EC 2.6.1.17
   2-Oxoglutarate + N-Succinyl-LL-2,6-diaminoheptanedioate <=> L-glutamate + N-Succinyl-2-L-amino-6-oxoheptanedioate  (cytosol)
   Genes: CJJHB9313_RS02110

8. N6-(L-1,3-Dicarboxypropyl)-L-lysine:NAD+ oxidoreductase
   Water + Nicotinamide adenine dinucleotide + L-saccharopinate(1-) <=> L-allysine + L-glutamate + proton + Nicotinamide adenine dinucleotide - reduced  (cytosol)
   Genes: WP_002857566.1

9. D-2,6-Diaminohexanoic acid 5,6-aminomutase
   D-lysine <=> 2,5-Diaminohexanoate  (cytosol)
   Genes: WP_002857128.1

10. L-2-Amino-6-oxopimelate conversion to 2,3,4,5-Tetrahydrodipicolinate (spontaneous)
   L-2-Amino-6-oxopimelate => Water + proton + 2,3,4,5-Tetrahydrodipicolinate  (cytosol)

11. succinyl-diaminopimelate desuccinylase, EC 3.5.1.18
   Water + N-Succinyl-LL-2,6-diaminoheptanedioate => LL-2,6-Diaminoheptanedioate + Succinate  (cytosol)
   Genes: CJJHB9313_RS05115

12. diaminopimelate epimerase, EC 5.1.1.7
   LL-2,6-Diaminoheptanedioate <=> meso-2,6-Diaminoheptanedioate  (cytosol)
   Genes: CJJHB9313_RS07290 or WP_002855997.1

13. diaminopimelate decarboxylase, EC 4.1.1.20
   meso-2,6-Diaminoheptanedioate + proton => Carbon dioxide + L-lysine  (cytosol)
   Genes: CJJHB9313_RS01690 or WP_002854538.1

14. rxn01421
   2-oxoadipate(2-) + Nicotinamide adenine dinucleotide + Ammonium <=> 2-aminomuconate(2-) + Water + proton + Nicotinamide adenine dinucleotide - reduced  (cytosol)
   Genes: WP_002856406.1

Genes: CJJHB9313_RS04995, WP_002856173.1, WP_002855729.1, CJJHB9313_RS05240, WP_002857128.1, CJJHB9313_RS01690, WP_002854538.1, CJJHB9313_RS07290, WP_002855997.1, CJJHB9313_RS03300, WP_032581867.1, WP_002857566.1, CJJHB9313_RS05115, CJJHB9313_RS02110, WP_002855810.1, CJJHB9313_RS07635, WP_002856406.1

Subsystem: Lysine metabolism